Pathway: 2-Oxocarboxylic acid metabolism - Rhodopseudomonas boonkerdii
KEGG pathway rbk01210
Organism: Rhodopseudomonas boonkerdii (Prokaryotes > Bacteria > Alphaproteobacteria > Rhodopseudomonas)
Projected from a reference pathway through KEGG orthologs, so not all of it need apply to this organism.
Class: Pathway map

2-Oxocarboxylic acids, also called 2-oxo acids and alpha-keto acids, are the most elementary set of metabolites that includes pyruvate (2-oxopropanoate), 2-oxobutanoate, oxaloacetate (2-oxosuccinate) and 2-oxoglutarate. This diagram illustrates the architecture of chain extension and modification reaction modules for 2-oxocarboxylic acids. The chain extension module RM001 is a tricarboxylic pathway where acetyl-CoA derived carbon is used to extend the chain length by one. The chain modification modules RM002 (including RM032) and RM033, together with a reductive amination step (RC00006 or RC00036), generate basic and branched-chain amino acids, respectively. The modification module RM030 is used in the biosynthesis of glucosinolates, a class of plant secondary metabolites, for conversion to oxime followed by addition of thio-glucose moiety. Furthermore, the chain extension from 2-oxoadipate to 2-oxosuberate is followed by coenzyme B biosynthesis in methonogenic archaea.

Valine/isoleucine biosynthesis, pyruvate => valine / 2-oxobutanoate => isoleucine (module M00019, complete in this genome):
1. Pyruvate => (S)-2-Acetolactate. (S)-2-Acetolactate + CO2 <=> 2 Pyruvate (R00226, EC 2.2.1.6). Catalysed by acetolactate synthase I/II/III large subunit: E0H22_07780, E0H22_08985, E0H22_18075; acetolactate synthase I/III small subunit: ilvN (E0H22_08990).
2. (S)-2-Acetolactate <=> 3-Hydroxy-3-methyl-2-oxobutanoic acid (R05071, EC 1.1.1.86). Catalysed by ketol-acid reductoisomerase: ilvC (E0H22_09005).
3. 3-Hydroxy-3-methyl-2-oxobutanoic acid => (R)-2,3-Dihydroxy-3-methylbutanoate. (R)-2,3-Dihydroxy-3-methylbutanoate + NADP+ <=> 3-Hydroxy-3-methyl-2-oxobutanoic acid + NADPH + H+ (R04440, EC 1.1.1.86). Catalysed by ketol-acid reductoisomerase: ilvC.
Alternative to steps 2-3: (S)-2-Acetolactate => (R)-2,3-Dihydroxy-3-methylbutanoate. (R)-2,3-Dihydroxy-3-methylbutanoate + NADP+ <=> (S)-2-Acetolactate + NADPH + H+ (R04439, EC 1.1.1.86). Catalysed by ketol-acid reductoisomerase: ilvC.
4. (R)-2,3-Dihydroxy-3-methylbutanoate => 3-Methyl-2-oxobutanoic acid. (R)-2,3-Dihydroxy-3-methylbutanoate <=> 3-Methyl-2-oxobutanoic acid + H2O (R04441, EC 4.2.1.9). Catalysed by dihydroxy-acid dehydratase: E0H22_19250.
5. 3-Methyl-2-oxobutanoic acid <=> L-Valine. L-Valine + 2-Oxoglutarate <=> 3-Methyl-2-oxobutanoic acid + L-Glutamate (R01214, EC 2.6.1.42). Catalysed by branched-chain amino acid aminotransferase: E0H22_06765, E0H22_06895.
6. New starting compound: 2-Oxobutanoate => (S)-2-Aceto-2-hydroxybutanoate. Pyruvate + 2-Oxobutanoate <=> (S)-2-Aceto-2-hydroxybutanoate + CO2 (R08648, EC 2.2.1.6). Catalysed by acetolactate synthase I/II/III large subunit: E0H22_07780, E0H22_08985, E0H22_18075; acetolactate synthase I/III small subunit: ilvN.
7. (S)-2-Aceto-2-hydroxybutanoate <=> (R)-3-Hydroxy-3-methyl-2-oxopentanoate (R05069, EC 1.1.1.86). Catalysed by ketol-acid reductoisomerase: ilvC.
8. (R)-3-Hydroxy-3-methyl-2-oxopentanoate => (R)-2,3-Dihydroxy-3-methylpentanoate. (R)-2,3-Dihydroxy-3-methylpentanoate + NADP+ <=> (R)-3-Hydroxy-3-methyl-2-oxopentanoate + NADPH + H+ (R05068, EC 1.1.1.86). Catalysed by ketol-acid reductoisomerase: ilvC.
9. (R)-2,3-Dihydroxy-3-methylpentanoate => (S)-3-Methyl-2-oxopentanoic acid. (R)-2,3-Dihydroxy-3-methylpentanoate <=> (S)-3-Methyl-2-oxopentanoic acid + H2O (R05070, EC 4.2.1.9). Catalysed by dihydroxy-acid dehydratase: E0H22_19250.
10. (S)-3-Methyl-2-oxopentanoic acid <=> L-Isoleucine. L-Isoleucine + 2-Oxoglutarate <=> (S)-3-Methyl-2-oxopentanoic acid + L-Glutamate (R02199, EC 2.6.1.42). Catalysed by branched-chain amino acid aminotransferase: E0H22_06765, E0H22_06895.

Citrate cycle, first carbon oxidation, oxaloacetate => 2-oxoglutarate (module M00010, complete in this genome):
1. Oxaloacetate + Acetyl-CoA => Citrate. Citrate + CoA <=> Acetyl-CoA + H2O + Oxaloacetate (R00351, EC 2.3.3.1). Catalysed by citrate synthase: gltA (E0H22_12905).
2. Citrate => Isocitrate. Citrate <=> cis-Aconitate + H2O (R01325, EC 4.2.1.3). Catalysed by aconitate hydratase: acnA (E0H22_00805). Then: Isocitrate <=> cis-Aconitate + H2O (R01900, EC 4.2.1.3). Catalysed by aconitate hydratase: acnA. Alternatively: Citrate <=> Isocitrate (R01324, EC 4.2.1.3). Catalysed by aconitate hydratase: acnA.
3. Isocitrate => 2-Oxoglutarate. Isocitrate + NADP+ <=> Oxalosuccinate + NADPH + H+ (R01899, EC 1.1.1.42). Catalysed by isocitrate dehydrogenase: E0H22_09940. Then: Oxalosuccinate <=> 2-Oxoglutarate + CO2 (R00268, EC 1.1.1.42). Catalysed by isocitrate dehydrogenase: E0H22_09940. Alternatively: Isocitrate + NADP+ <=> 2-Oxoglutarate + CO2 + NADPH + H+ (R00267, EC 1.1.1.42). Catalysed by isocitrate dehydrogenase: E0H22_09940.

Ornithine biosynthesis, glutamate => ornithine (module M00028, complete in this genome):
1. L-Glutamate => N-Acetyl-L-glutamate. Acetyl-CoA + L-Glutamate <=> CoA + N-Acetyl-L-glutamate (R00259, EC 2.3.1.1). Catalysed by glutamate N-acetyltransferase / amino-acid N-acetyltransferase: argJ (E0H22_05125).
2. N-Acetyl-L-glutamate => N-Acetyl-L-glutamate 5-phosphate. ATP + N-Acetyl-L-glutamate <=> ADP + N-Acetyl-L-glutamate 5-phosphate (R02649, EC 2.7.2.8). Catalysed by acetylglutamate kinase: argB (E0H22_22915).
3. N-Acetyl-L-glutamate 5-phosphate => N-Acetyl-L-glutamate 5-semialdehyde. N-Acetyl-L-glutamate 5-semialdehyde + Orthophosphate + NADP+ <=> N-Acetyl-L-glutamate 5-phosphate + NADPH + H+ (R03443, EC 1.2.1.38). Catalysed by N-acetyl-gamma-glutamyl-phosphate reductase: E0H22_13190.
4. N-Acetyl-L-glutamate 5-semialdehyde => N-Acetylornithine. N-Acetylornithine + 2-Oxoglutarate <=> N-Acetyl-L-glutamate 5-semialdehyde + L-Glutamate (R02283, EC 2.6.1.11). Catalysed by acetylornithine/N-succinyldiaminopimelate aminotransferase: E0H22_03015.
5. N-Acetylornithine => L-Ornithine. N-Acetylornithine + H2O <=> Acetate + L-Ornithine (R00669, EC 3.5.1.16). Catalysed by acetylornithine deacetylase: E0H22_15895, E0H22_20030. Alternatively: N-Acetylornithine + L-Glutamate <=> L-Ornithine + N-Acetyl-L-glutamate (R02282, EC 2.3.1.35). Catalysed by glutamate N-acetyltransferase / amino-acid N-acetyltransferase: argJ.

Leucine biosynthesis, 2-oxoisovalerate => 2-oxoisocaproate (module M00432, complete in this genome):
1. 3-Methyl-2-oxobutanoic acid + Acetyl-CoA => alpha-Isopropylmalate. alpha-Isopropylmalate + CoA <=> Acetyl-CoA + 3-Methyl-2-oxobutanoic acid + H2O (R01213, EC 2.3.3.13). Catalysed by 2-isopropylmalate synthase: E0H22_09065.
2. alpha-Isopropylmalate => (2R,3S)-3-Isopropylmalate. alpha-Isopropylmalate <=> 2-Isopropylmaleate + H2O (R03968, EC 4.2.1.33). Catalysed by 3-isopropylmalate/(R)-2-methylmalate dehydratase large subunit: leuC (E0H22_00700); 3-isopropylmalate/(R)-2-methylmalate dehydratase small subunit: leuD (E0H22_00660). Then: (2R,3S)-3-Isopropylmalate <=> 2-Isopropylmaleate + H2O (R04001, EC 4.2.1.33). Catalysed by 3-isopropylmalate/(R)-2-methylmalate dehydratase large subunit: leuC; 3-isopropylmalate/(R)-2-methylmalate dehydratase small subunit: leuD.
3. (2R,3S)-3-Isopropylmalate => 4-Methyl-2-oxopentanoate. (2R,3S)-3-Isopropylmalate + NAD+ <=> (2S)-2-Isopropyl-3-oxosuccinate + NADH + H+ (R04426, EC 1.1.1.85). Catalysed by 3-isopropylmalate dehydrogenase: leuB (E0H22_00635). Then: 4-Methyl-2-oxopentanoate + CO2 <=> (2S)-2-Isopropyl-3-oxosuccinate (R01652). Non-enzymatic.

Isoleucine biosynthesis, pyruvate => 2-oxobutanoate (module M00535, partly present):
1. Pyruvate => (R)-2-Methylmalate. Reaction R07399. No gene is listed for this step.
2. (R)-2-Methylmalate => 2-Methylmaleate. (R)-2-Methylmalate <=> 2-Methylmaleate + H2O (R03896, EC 4.2.1.35). Catalysed by 3-isopropylmalate/(R)-2-methylmalate dehydratase large subunit: leuC; 3-isopropylmalate/(R)-2-methylmalate dehydratase small subunit: leuD.
3. 2-Methylmaleate => D-erythro-3-Methylmalate. 2-Methylmaleate + H2O <=> D-erythro-3-Methylmalate (R03898, EC 4.2.1.35). Catalysed by 3-isopropylmalate/(R)-2-methylmalate dehydratase large subunit: leuC; 3-isopropylmalate/(R)-2-methylmalate dehydratase small subunit: leuD.
4. D-erythro-3-Methylmalate => 2-Oxobutanoate. 2-Oxobutanoate + CO2 + NADH + H+ <=> D-erythro-3-Methylmalate + NAD+ (R00994, EC 1.1.1.85). Catalysed by 3-isopropylmalate dehydrogenase: leuB.

Further reactions:
L-Aspartate => 4-Phospho-L-aspartate. ATP + L-Aspartate <=> ADP + 4-Phospho-L-aspartate (R00480, EC 2.7.2.4). Catalysed by aspartate kinase: E0H22_04990.
4-Phospho-L-aspartate => L-Aspartate 4-semialdehyde. L-Aspartate 4-semialdehyde + Orthophosphate + NADP+ <=> 4-Phospho-L-aspartate + NADPH + H+ (R02291, EC 1.2.1.11). Catalysed by aspartate-semialdehyde dehydrogenase: E0H22_00645.
Links 2-Oxoglutarate + L-Phenylalanine and L-Glutamate + Phenylpyruvate. L-Phenylalanine + 2-Oxoglutarate <=> Phenylpyruvate + L-Glutamate (R00694, EC 2.6.1.1). Catalysed by aspartate aminotransferase: E0H22_07010, E0H22_23445.
Links 2-Oxoglutarate + L-Tyrosine and L-Glutamate + 3-(4-Hydroxyphenyl)pyruvate. L-Tyrosine + 2-Oxoglutarate <=> 3-(4-Hydroxyphenyl)pyruvate + L-Glutamate (R00734, EC 2.6.1.1). Catalysed by aspartate aminotransferase: E0H22_07010, E0H22_23445.
2-Oxoglutarate => Succinyl-CoA. 2-Oxoglutarate + CoA + NAD+ <=> Succinyl-CoA + CO2 + NADH + H+ (R08549, EC 1.2.1.105). Catalysed by 2-oxoglutarate dehydrogenase E1 component: E0H22_00905; dihydrolipoyl dehydrogenase: E0H22_00920, lpdA (E0H22_13115); 2-oxoglutarate dehydrogenase E2 component (dihydrolipoamide succinyltransferase): odhB (E0H22_00910).
2-Oxoadipate => Glutaryl-CoA. 2-Oxoadipate + CoA + NAD+ <=> Glutaryl-CoA + CO2 + NADH + H+ (R01933, EC 1.2.1.-). Catalysed by dihydrolipoyl dehydrogenase: E0H22_00920, lpdA; 2-oxoglutarate dehydrogenase E2 component (dihydrolipoamide succinyltransferase): odhB.
Pyruvate => Acetyl-CoA. Pyruvate + CoA + NAD+ <=> Acetyl-CoA + CO2 + NADH + H+ (R00209, EC 1.2.1.104). Catalysed by pyruvate dehydrogenase E1 component subunit alpha: pdhA (E0H22_13095), pdhA (E0H22_24255); pyruvate dehydrogenase E1 component subunit beta: E0H22_13100; pyruvate dehydrogenase E1 component: E0H22_18640; dihydrolipoyl dehydrogenase: E0H22_00920, lpdA; pyruvate dehydrogenase E2 component (dihydrolipoyllysine-residue acetyltransferase): E0H22_13110.
3-Methyl-2-oxobutanoic acid => 2-Methylpropanoyl-CoA. 3-Methyl-2-oxobutanoic acid + CoA + NAD+ <=> 2-Methylpropanoyl-CoA + CO2 + NADH + H+ (R01210, EC 1.2.1.25). Catalysed by dihydrolipoyl dehydrogenase: E0H22_00920, lpdA.
2-Oxobutanoate <=> (S)-2-Aminobutanoate. (S)-2-Aminobutanoate + 2-Oxoglutarate <=> 2-Oxobutanoate + L-Glutamate (R10991, EC 2.6.1.42). Catalysed by branched-chain amino acid aminotransferase: E0H22_06765, E0H22_06895.
(S)-3-Methyl-2-oxopentanoic acid => (S)-2-Methylbutanoyl-CoA. (S)-3-Methyl-2-oxopentanoic acid + CoA + NAD+ <=> (S)-2-Methylbutanoyl-CoA + CO2 + NADH + H+ (R03171, EC 1.2.1.25). Catalysed by dihydrolipoyl dehydrogenase: E0H22_00920, lpdA.
Oxaloacetate <=> L-Aspartate. L-Aspartate + 2-Oxoglutarate <=> Oxaloacetate + L-Glutamate (R00355, EC 2.6.1.1). Catalysed by aspartate aminotransferase: E0H22_07010, E0H22_23445.
alpha-Isopropylmalate => (2R,3S)-3-Isopropylmalate. (2R,3S)-3-Isopropylmalate <=> alpha-Isopropylmalate (R10170, EC 4.2.1.33). Catalysed by 3-isopropylmalate/(R)-2-methylmalate dehydratase large subunit: leuC; 3-isopropylmalate/(R)-2-methylmalate dehydratase small subunit: leuD.
(2R,3S)-3-Isopropylmalate => 4-Methyl-2-oxopentanoate. (2R,3S)-3-Isopropylmalate + NAD+ <=> 4-Methyl-2-oxopentanoate + CO2 + NADH + H+ (R10052, EC 1.1.1.85). Catalysed by 3-isopropylmalate dehydrogenase: leuB.
4-Methyl-2-oxopentanoate <=> L-Leucine. L-Leucine + 2-Oxoglutarate <=> 4-Methyl-2-oxopentanoate + L-Glutamate (R01090, EC 2.6.1.42). Catalysed by branched-chain amino acid aminotransferase: E0H22_06765, E0H22_06895.
4-Methyl-2-oxopentanoate => 3-Methylbutanoyl-CoA. 4-Methyl-2-oxopentanoate + CoA + NAD+ <=> 3-Methylbutanoyl-CoA + CO2 + NADH + H+ (R01651, EC 1.2.1.25). Catalysed by dihydrolipoyl dehydrogenase: E0H22_00920, lpdA.
L-Alanine <=> Pyruvate. L-Alanine + Glyoxylate <=> Pyruvate + Glycine (R00369, EC 2.6.1.44). Catalysed by alanine-glyoxylate transaminase / serine-glyoxylate transaminase / serine-pyruvate transaminase: E0H22_00275, E0H22_09130.
2-(2'-Methylthio)ethylmalic acid <=> 3-(2'-Methylthio)ethylmalic acid (R08620, EC 4.2.1.170). Catalysed by 3-isopropylmalate/(R)-2-methylmalate dehydratase large subunit: leuC.
Links 2-Oxo-5-methylthiopentanoic acid and Homomethionine. 2-Oxo-5-methylthiopentanoic acid + L-Amino acid <=> Homomethionine + 2-Oxo acid (R08622, EC 2.6.1.-). Catalysed by branched-chain amino acid aminotransferase: E0H22_06765, E0H22_06895.
2-(3'-Methylthio)propylmalic acid <=> 3-(3'-Methylthio)propylmalic acid (R08624, EC 4.2.1.170). Catalysed by 3-isopropylmalate/(R)-2-methylmalate dehydratase large subunit: leuC.
Links 2-Oxo-6-methylthiohexanoic acid and Dihomomethionine. 2-Oxo-6-methylthiohexanoic acid + L-Amino acid <=> Dihomomethionine + 2-Oxo acid (R08626, EC 2.6.1.-). Catalysed by branched-chain amino acid aminotransferase: E0H22_06765, E0H22_06895.
2-(4'-Methylthio)butylmalic acid <=> 3-(4'-Methylthio)butylmalic acid (R08628, EC 4.2.1.170). Catalysed by 3-isopropylmalate/(R)-2-methylmalate dehydratase large subunit: leuC.
2-(5'-Methylthio)pentylmalic acid <=> 3-(5'-Methylthio)pentylmalic acid (R08634, EC 4.2.1.170). Catalysed by 3-isopropylmalate/(R)-2-methylmalate dehydratase large subunit: leuC.
2-(6'-Methylthio)hexylmalic acid <=> 3-(6'-Methylthio)hexylmalic acid (R08641, EC 4.2.1.170). Catalysed by 3-isopropylmalate/(R)-2-methylmalate dehydratase large subunit: leuC.
2-(7'-Methylthio)heptylmalic acid <=> 3-(7'-Methylthio)heptylmalic acid (R08645, EC 4.2.1.170). Catalysed by 3-isopropylmalate/(R)-2-methylmalate dehydratase large subunit: leuC.

Modules complete in this genome:
Valine/isoleucine biosynthesis, pyruvate => valine / 2-oxobutanoate => isoleucine (M00019)
Ornithine biosynthesis, glutamate => ornithine (M00028)
Citrate cycle, first carbon oxidation, oxaloacetate => 2-oxoglutarate (M00010)
Citrate cycle, second carbon oxidation, 2-oxoglutarate => oxaloacetate (M00011)
Leucine biosynthesis, 2-oxoisovalerate => 2-oxoisocaproate (M00432)
Pyruvate oxidation, pyruvate => acetyl-CoA (M00307)
